One subsystem of Gut microbiome atlas model msp_1475, a genome-scale metabolic model of Bacteroidales bacterium M1 (metagenomic species pangenome msp_1475): 5 reactions.
The model file names no subsystems; reactions are grouped by the subsystem or pathway that their identifiers have in BiGG, VMH, KEGG or MetaCyc, so a group may be only a fragment of its pathway.

- NADH + O2 + H+ + 2-Fluorobenzoate → NAD + 2-Fluorocyclohexadiene-cis,cis-1,2-diol-1-carboxylate in the cytosol. 2-fluorobenzoate,NADH:oxygen oxidoreductase (1,2-hydroxylating) (EC 1.14.12.10), no gene assigned.
- NADH + O2 + H+ + 2-Fluorobenzoate → NAD + 6-Fluorocyclohexadiene-cis,cis-1,2-diol-1-carboxylate in the cytosol. 2-fluorobenzoate,NADH:oxygen oxidoreductase (1,2-hydroxylating) (EC 1.14.12.10), no gene assigned.
- NADH + O2 + H+ + 3-Fluorobenzoate → NAD + 3-Fluorocyclohexadiene-cis,cis-1,2-diol-1-carboxylate in the cytosol. 3-fluorobenzoate,NADH:oxygen oxidoreductase (1,2-hydroxylating) (EC 1.14.12.10), no gene assigned.
- NADH + O2 + H+ + 3-Fluorobenzoate → NAD + 5-Fluorocyclohexadiene-cis,cis-1,2-diol-1-carboxylate in the cytosol. 3-fluorobenzoate,NADH:oxygen oxidoreductase (1,2-hydroxylating) (EC 1.14.12.10), no gene assigned.
- NADH + O2 + H+ + 4-Fluorobenzoate → NAD + 4-Fluorocyclohexadiene-cis,cis-1,2-diol-1-carboxylate in the cytosol. 4-fluorobenzoate,NADH:oxygen oxidoreductase (1,2-hydroxylating) (EC 1.14.12.10), no gene assigned.

Subsystem: Fluorobenzoate degradation